# Cardiolipin Biosynthesis CL(i-12:0/i-15:0/a-17:0/25:0) (SMP0401447)

Organism: Homo sapiens
Category: Metabolite Pathway / Metabolic

## Description
Cardiolipin (CL) is an important component of the inner mitochondrial membrane where it constitutes about 20% of the total lipid composition. It is essential for the optimal function of numerous enzymes that are involved in mitochondrial energy metabolism (Wikipedia). Cardiolipin biosynthesis occurs mainly in the mitochondria, but there also exists an alternative synthesis route for CDP-diacylglycerol that takes place in the endoplasmic reticulum. This second route may supplement this pathway. All membrane-localized enzymes are coloured dark green in the image. First, dihydroxyacetone phosphate (or glycerone phosphate) from glycolysis is used by the cytosolic enzyme glycerol-3-phosphate dehydrogenase [NAD(+)] to synthesize sn-glycerol 3-phosphate. Second, the mitochondrial outer membrane enzyme glycerol-3-phosphate acyltransferase esterifies an acyl-group to the sn-1 position of sn-glycerol 3-phosphate to form 1-acyl-sn-glycerol 3-phosphate (lysophosphatidic acid or LPA). Third, the enzyme 1-acyl-sn-glycerol-3-phosphate acyltransferase converts LPA into phosphatidic acid (PA or 1,2-diacyl-sn-glycerol 3-phosphate) by esterifying an acyl-group to the sn-2 position of the glycerol backbone. PA is then transferred to the inner mitochondrial membrane to continue cardiolipin synthesis. Fourth, magnesium-dependent phosphatidate cytidylyltransferase catalyzes the conversion of PA into CDP-diacylglycerol. Fifth, CDP-diacylglycerol--glycerol-3-phosphate 3-phosphatidyltransferase synthesizes phosphatidylglycerophosphate (PGP). Sixth, phosphatidylglycerophosphatase and protein-tyrosine phosphatase dephosphorylates PGP to form phosphatidylglycerol (PG). Last, cardiolipin synthase catalyzes the synthesis of cardiolipin by transferring a phosphatidyl group from a second CDP-diacylglycerol to PG. It requires a divalent metal cation cofactor.

## Reactions among these elements
1. Dihydroxyacetone phosphate + NADH => Glycerol 3-phosphate + NAD; catalysed by Glycerol-3-phosphate dehydrogenase [NAD(+)], cytoplasmic (GPD1)
2. Isododecanoyl-CoA + Glycerol 3-phosphate => Coenzyme A + LysoPA(i-12:0/0:0); catalysed by Glycerol-3-phosphate acyltransferase (GPAM)
3. LysoPA(i-12:0/0:0) + Isopentadecanoyl-CoA => PA(i-12:0/i-15:0) + Coenzyme A; catalysed by 1-Acyl-sn-glycerol-3-phosphate acyltransferase epsilon (AGPAT5)
4. Cytidine triphosphate + PA(i-12:0/i-15:0) => Pyrophosphate + CDP-DG(i-12:0/i-15:0); catalysed by Phosphatidate cytidylyltransferase 2 (CDS2)
5. CDP-DG(i-12:0/i-15:0) + Glycerol 3-phosphate => PGP(i-12:0/i-15:0) + Cytidine monophosphate; catalysed by CDP-diacylglycerol--glycerol-3-phosphate 3-phosphatidyltransferase, mitochondrial (PGS1)

## Proteins
Glycerol-3-phosphate dehydrogenase [NAD(+)], cytoplasmic (GPD1, P21695); 1-Acyl-sn-glycerol-3-phosphate acyltransferase epsilon (AGPAT5, Q9NUQ2); Phosphatidate cytidylyltransferase 2 (CDS2, O95674); CDP-diacylglycerol--glycerol-3-phosphate 3-phosphatidyltransferase, mitochondrial (PGS1, Q32NB8); Phosphatidylglycerophosphatase and protein-tyrosine phosphatase 1 (PTPMT1, Q8WUK0); Cardiolipin synthase (CRLS1, Q9UJA2); Glycerol-3-phosphate acyltransferase

## Genes in the diagram
GPAM

## Metabolites
CDP-DG(i-12:0/i-15:0); Coenzyme A; Cytidine monophosphate; Cytidine triphosphate; Dihydroxyacetone phosphate; Glycerol 3-phosphate; Hydrogen Ion; Isododecanoyl-CoA; Isopentadecanoyl-CoA; LysoPA(i-12:0/0:0); NAD; NADH; PA(i-12:0/i-15:0); PG(16:0/16:0); PGP(i-12:0/i-15:0); Phosphate; Pyrophosphate; Water

## References
PMID 16678169, PMID 21173190, PMID 22409430, PMID 16460752, PMID 24549054, PMID 7772607, PMID 14702039, PMID 17974005